One subsystem of SRR9274680.asm1 (Gibbons-Lab/2021_microbiome_course_data), a genome-scale metabolic model of an organism or community that the file does not name: 8 reactions and 9 genes.
The model file names no subsystems; reactions are grouped by the subsystem or pathway that their identifiers have in BiGG, VMH, KEGG or MetaCyc, so a group may be only a fragment of its pathway.

reaction | equation | compartment | EC | gene rule | PMID
CHOLD3 | Choline + NADP+ → Betaine aldehyde + H+ + NADPH | cytosol | - | k141_65_110 or k141_65_17 | -
Betaine-aldehyde dehydrogenase | Betaine aldehyde + H2O + NAD+ → Glycine betaine + 2 H+ + NADH | cytosol | 1.2.1.8 | k141_41_24 | -
DABAAT | L-2,4-Diaminobutanoate + 2-Oxoglutarate + H+ → L-Aspartate 4-semialdehyde + L-Glutamate | cytosol | 2.6.1.76 | k141_77_11 | -
Glycine-cleavage complex | Glycine + H+ + Lipoylprotein S2X → S Aminomethyldihydrolipoylprotein CH6NS2X + CO2 | cytosol | 1.4.4.2 | k141_41_125 or (k141_41_125 and k141_65_65) | -
2-Oxobutanoate dehydrogenase, cytosolic | 2-Oxobutanoate + CoA + NAD+ → CO2 + NADH + Propanoyl-CoA | cytosol | - | k141_65_65 or k141_85_5 | -
SERDA | L-Serine → 2-aminoprop-2-enoate + H2O + H+ | cytosol | - | k141_62_8 | -
APDH | 2-aminoprop-2-enoate + H2O + H+ → Ammonium + Pyruvate | cytosol | - | - | -
L-serine ammonia-lyase | L-Serine → H+ + Ammonia + Pyruvate | cytosol | 4.3.1.15, 4.3.1.17, 4.3.1.19 | k141_49_14 | -

Subsystem: Glycine, serine and threonine metabolism